Biosynthesis of unsaturated fatty acids - Klebsiella pneumoniae PMK1
KEGG pathway kpx01040
Organism: Klebsiella pneumoniae PMK1 (Prokaryotes > Bacteria > Enterobacteria > Klebsiella)
Genes are placed on KEGG's reference pathway by orthology. The organism may not use every step.
Class: Metabolism > Lipid metabolism

## Reactions
Palmitoyl-CoA => Hexadecanoic acid. Palmitoyl-CoA + H2O <=> CoA + Hexadecanoic acid (R01274, EC 3.1.2.2, 3.1.2.20, 3.1.2.-). Catalysed by acyl-CoA thioesterase I: tesA (PMK1_02802); acyl-CoA thioesterase II: tesB (PMK1_02744); acyl-CoA thioesterase: PMK1_03622.
